One subsystem of v4.1.2 (Halion1/dFBA-Y.lipo), a genome-scale metabolic model of Yarrowia lipolytica: 52 reactions and 35 genes.

- 5-(methylsulfanyl)-2,3-dioxopentyl phosphate + 3 H2O -> 4-methylthio-2-oxobutanoate + formate + 6 H+ + phosphate in the cytoplasm. 2,3-diketo-5-methylthio-1-phosphopentane degradation reaction (EC 1.13.11.54, 3.1.3.77), encoded by YALI0D16797g and YALI0A14498g. PMID 14506228. Reaction included due to orthology with S. cerevisiae gene, added by getModelFromHomology
- (2S)-2-isopropyl-3-oxosuccinate + H+ -> 4-methyl-2-oxopentanoate + CO2 in the cytoplasm. 2-oxo-4-methyl-3-carboxypentanoate decarboxylation (EC 2.6.1.42), encoded by YALI0F19910g. Reaction included due to orthology and bidirectional BLAST with S. cerevisiae gene, added by getModelFromHomology
- 2-oxoglutarate + L-leucine <-> 4-methyl-2-oxopentanoate + L-glutamate in the cytoplasm. leucine transaminase (EC 2.6.1.42), encoded by YALI0F19910g. PMID 9748245. Reaction included due to orthology and bidirectional BLAST with S. cerevisiae gene, added by getModelFromHomology
- 2-oxoadipic acid + L-glutamate <-> 2-oxoglutarate + L-2-aminoadipate in the cytoplasm. 2-aminoadipate transaminase (EC 2.6.1.39, 2.6.1.57, 2.6.1.7), encoded by YALI0E08360g or YALI0E20977g or YALI0E28787g. PMID 10714900, 19342587. Reaction included due to orthology and bidirectional BLAST with S. cerevisiae gene, added by getModelFromHomology
- 2-oxoglutarate + L-aspartate <-> L-glutamate + oxaloacetate in the cytoplasm. aspartate transaminase (EC 2.6.1.1), encoded by YALI0B02178g or YALI0F29337g. PMID 1859361. Reaction included due to bidirectional BLAST with S. cerevisiae gene, added by getModelFromHomology
- ATP + L-cysteine + L-glutamate -> ADP + H+ + L-gamma-glutamyl-L-cysteine + phosphate in the cytoplasm. gamma-glutamylcysteine synthetase (EC 6.3.2.2), encoded by YALI0E30129g. Reaction included due to orthology and bidirectional BLAST with S. cerevisiae gene, added by getModelFromHomology
- ATP + L-gamma-glutamyl-L-cysteine + L-glycine -> ADP + glutathione + H+ + phosphate in the cytoplasm. glutathione synthetase (EC 6.3.2.3), encoded by YALI0C17831g. Reaction included due to orthology and bidirectional BLAST with S. cerevisiae gene, added by getModelFromHomology
- 2-oxoglutarate + L-isoleucine <-> (S)-3-methyl-2-oxopentanoate + L-glutamate in the cytoplasm. isoleucine transaminase (EC 2.6.1.42), encoded by YALI0F19910g. PMID 8798704. Reaction included due to orthology and bidirectional BLAST with S. cerevisiae gene, added by getModelFromHomology
- 2-oxoglutarate + L-phenylalanine <-> keto-phenylpyruvate + L-glutamate in the cytoplasm. phenylalanine transaminase (EC 2.6.1.39, 2.6.1.57), encoded by YALI0E20977g. PMID 9491082, 9491083. Reaction included due to orthology and bidirectional BLAST with S. cerevisiae gene, added by getModelFromHomology
- 3-(4-hydroxyphenyl)pyruvate + L-glutamate <-> 2-oxoglutarate + L-tyrosine in the cytoplasm. tyrosine transaminase (EC 2.6.1.39, 2.6.1.57), encoded by YALI0E20977g. PMID 9491082, 9491083. Reaction included due to orthology and bidirectional BLAST with S. cerevisiae gene, added by getModelFromHomology
- 2-oxoglutarate + erythro-4-hydroxy-L-glutamic acid -> L-glutamate + 4-hydroxy-2-oxoglutarate in the cytoplasm. L-erythro-4-hydroxyglutamate:2-oxoglutarate aminotransferase (EC 2.6.1.1), encoded by YALI0B02178g or YALI0F29337g. Reaction included due to bidirectional BLAST with S. cerevisiae gene, added by getModelFromHomology
- 2-oxoglutarate + L-valine <-> 3-methyl-2-oxobutanoate + L-glutamate in the cytoplasm. valine transaminase (EC 2.6.1.42), encoded by YALI0F19910g. PMID 9748245. Reaction included due to orthology and bidirectional BLAST with S. cerevisiae gene, added by getModelFromHomology
- 2-oxoglutarate + L-tryptophan -> indole-3-pyruvate + L-glutamate in the cytoplasm. tryptophan transaminase (EC 2.6.1.39, 2.6.1.57), encoded by YALI0E20977g. PMID 9491082, 9491083. Reaction included due to orthology and bidirectional BLAST with S. cerevisiae gene, added by getModelFromHomology
- (S)-malate + NAD <-> H+ + NADH + oxaloacetate in the cytoplasm. malate dehydrogenase, cytoplasmic (EC 1.1.1.37), encoded by YALI0E14190g. PMID 11914276. Reaction included due to bidirectional BLAST with S. cerevisiae gene, added by getModelFromHomology
- (2S)-2-isopropyl-3-oxosuccinate + H+ -> 4-methyl-2-oxopentanoate + CO2 in the mitochondrion. 2-oxo-4-methyl-3-carboxypentanoate decarboxylation (EC 2.6.1.42), encoded by YALI0D01265g. Reaction included due to orthology and bidirectional BLAST with S. cerevisiae gene, added by getModelFromHomology
- 2-oxoglutarate + L-leucine <-> 4-methyl-2-oxopentanoate + L-glutamate in the mitochondrion. leucine transaminase (EC 2.6.1.42), encoded by YALI0D01265g. PMID 8798704. Reaction included due to orthology and bidirectional BLAST with S. cerevisiae gene, added by getModelFromHomology
- L-glutamate + oxaloacetate -> 2-oxoglutarate + L-aspartate in the mitochondrion. aspartate transaminase (EC 2.6.1.1), encoded by YALI0B02178g or YALI0F29337g. PMID 1482685. Reaction included due to orthology with S. cerevisiae gene
- 2-oxoglutarate + L-isoleucine <-> (S)-3-methyl-2-oxopentanoate + L-glutamate in the mitochondrion. isoleucine transaminase (EC 2.6.1.42), encoded by YALI0D01265g. PMID 8798704. Reaction included due to orthology and bidirectional BLAST with S. cerevisiae gene, added by getModelFromHomology
- 2-oxoglutarate + L-valine <-> 3-methyl-2-oxobutanoate + L-glutamate in the mitochondrion. valine transaminase, mitochondiral (EC 2.6.1.42), encoded by YALI0D01265g. PMID 9748245. Reaction included due to orthology and bidirectional BLAST with S. cerevisiae gene, added by getModelFromHomology
- 2-oxoglutarate + erythro-4-hydroxy-L-glutamic acid -> L-glutamate + 4-hydroxy-2-oxoglutarate in the mitochondrion. L-erythro-4-hydroxyglutamate:2-oxoglutarate aminotransferase (EC 2.6.1.1), encoded by YALI0B02178g or YALI0F29337g. Reaction included due to orthology with S. cerevisiae gene
- ATP + L-aspartate -> 4-phospho-L-aspartate + ADP in the cytoplasm. aspartate kinase (EC 2.7.2.4), encoded by YALI0D11704g. PMID 9315655. Reaction included due to orthology and bidirectional BLAST with S. cerevisiae gene, added by getModelFromHomology
- 4-phospho-L-aspartate + H+ + NADPH -> L-aspartate 4-semialdehyde + NADP(+) + phosphate in the cytoplasm. aspartate-semialdehyde dehydrogenase (EC 1.2.1.11), encoded by YALI0D13596g. PMID 2570346. Reaction included due to orthology and bidirectional BLAST with S. cerevisiae gene, added by getModelFromHomology
- H+ + L-aspartate 4-semialdehyde + NADH -> L-homoserine + NAD in the cytoplasm. homoserine dehydrogenase (NADH) (EC 1.1.1.3), encoded by YALI0D01089g. PMID 8500624, 11341914. Reaction included due to orthology and bidirectional BLAST with S. cerevisiae gene, added by getModelFromHomology
- acetyl-CoA + L-homoserine -> CoA + O-acetyl-L-homoserine in the cytoplasm. homoserine O-trans-acetylase (EC 2.3.1.31), encoded by YALI0E00836g. PMID 16232856. Reaction included due to orthology and bidirectional BLAST with S. cerevisiae gene, added by getModelFromHomology
- L-cysteine + O-acetyl-L-homoserine -> acetate + H+ + L-cystathionine in the cytoplasm. cystathionine gamma-synthase (EC 2.5.1.48), encoded by YALI0D17402g. PMID 10821189. Reaction included due to orthology and bidirectional BLAST with S. cerevisiae gene, added by getModelFromHomology
- H2O + L-cystathionine -> ammonium + L-homocysteine + pyruvate in the cytoplasm. cystathionine b-lyase (EC 4.4.1.8), encoded by YALI0D00605g. PMID 10922376. Reaction included due to orthology and bidirectional BLAST with S. cerevisiae gene, added by getModelFromHomology
- 5-methyltetrahydropteroyltri-L-glutamic acid + L-homocysteine -> L-methionine + tetrahydropteroyltri-L-glutamic acid in the cytoplasm. 5-methyltetrahydropteroyltriglutamate-homocysteine S-methyltransferase (EC 2.1.1.14), encoded by YALI0E12683g. PMID 3542720. Reaction included due to orthology and bidirectional BLAST with S. cerevisiae gene, added by getModelFromHomology
- ATP + H2O + L-methionine -> diphosphate + phosphate + S-adenosyl-L-methionine in the cytoplasm. methionine adenosyltransferase (EC 2.5.1.6), encoded by YALI0B14509g. PMID 194884. Reaction included due to orthology and bidirectional BLAST with S. cerevisiae gene, added by getModelFromHomology
- H+ + S-adenosyl-L-methionine -> CO2 + S-adenosylmethioninamine in the cytoplasm. adenosylmethionine decarboxylase (EC 4.1.1.50), encoded by YALI0E20361g. PMID 3087344. Reaction included due to orthology with S. cerevisiae gene, added by getModelFromHomology
- putrescine + S-adenosylmethioninamine -> 5'-S-methyl-5'-thioadenosine + H+ + spermidine in the cytoplasm. spermidine synthase (EC 2.5.1.16), encoded by YALI0E04763g or YALI0E33143g.
- 5'-S-methyl-5'-thioadenosine + phosphate -> adenine + S-methyl-5-thio-alpha-D-ribose 1-phosphate in the cytoplasm. 5'-methylthioadenosine phosphorylase (EC 2.4.2.28), encoded by YALI0B13420g. PMID 14506228. Reaction included due to orthology and bidirectional BLAST with S. cerevisiae gene, added by getModelFromHomology
- S-adenosylmethioninamine + spermidine -> 5'-S-methyl-5'-thioadenosine + H+ + spermine in the cytoplasm. spermine synthase (EC 2.5.1.22), encoded by YALI0E04763g or YALI0E33143g.
- L-homocysteine + S-adenosyl-L-methionine -> H+ + L-methionine + S-adenosyl-L-homocysteine in the cytoplasm. homocysteine S-methyltransferase (EC 2.1.1.10), encoded by YALI0F25641g. PMID 11013242. Reaction included due to orthology with S. cerevisiae gene, added by getModelFromHomology
- H2O + S-adenosyl-L-homocysteine -> adenosine + L-homocysteine in the cytoplasm. adenosylhomocysteinase (EC 3.3.1.1), encoded by YALI0F11759g. PMID 15556636. Reaction included due to orthology and bidirectional BLAST with S. cerevisiae gene, added by getModelFromHomology
- L-homocysteine + L-serine -> H2O + L-cystathionine in the cytoplasm. cystathionine beta-synthase (EC 4.2.1.22), encoded by YALI0E09108g. PMID 10766767. Reaction included due to orthology and bidirectional BLAST with S. cerevisiae gene, added by getModelFromHomology
- H2O + L-cystathionine -> 2-oxobutanoate + ammonium + L-cysteine in the cytoplasm. cystathionine g-lyase (EC 4.4.1.1), encoded by YALI0D00605g or YALI0F05874g. PMID 1577698.
- L-cysteine + O-succinyl-L-homoserine <-> H+ + L-cystathionine + succinate in the cytoplasm. O-succinylhomoserine lyase (L-cysteine) (EC 4.4.1.1), encoded by YALI0D00605g or YALI0F05874g. PMID 8511969.
- 5-methyltetrahydrofolate + L-homocysteine -> H+ + L-methionine + THF in the cytoplasm. methionine synthase (EC 2.1.1.14), encoded by YALI0E12683g. PMID 16083849. Reaction included due to orthology and bidirectional BLAST with S. cerevisiae gene, added by getModelFromHomology
- methanethiol + O-acetyl-L-homoserine -> acetate + H+ + L-methionine in the cytoplasm. O-acetylhomoserine (thiol)-lyase (EC 2.5.1.47, 2.5.1.49), encoded by YALI0D25168g. PMID 15042590. Reaction included due to orthology and bidirectional BLAST with S. cerevisiae gene, added by getModelFromHomology
- hydrogen sulfide + O-acetyl-L-homoserine -> acetate + H+ + L-homocysteine in the cytoplasm. O-acetylhomoserine (thiol)-lyase (EC 2.5.1.47, 2.5.1.49), encoded by YALI0D25168g. PMID 15042590. Reaction included due to orthology and bidirectional BLAST with S. cerevisiae gene, added by getModelFromHomology
- H+ + L-aspartate 4-semialdehyde + NADPH -> L-homoserine + NADP(+) in the cytoplasm. homoserine dehydrogenase (NADP) (EC 1.1.1.3), encoded by YALI0D01089g. PMID 8500624. Reaction included due to orthology and bidirectional BLAST with S. cerevisiae gene, added by getModelFromHomology
- hydrogen sulfide + O-acetyl-L-serine -> acetate + H+ + L-cysteine in the cytoplasm. cysteine synthase (EC 2.5.1.47, 2.5.1.49), encoded by YALI0D25168g. PMID 21623372, 7765825. Reaction included due to orthology and bidirectional BLAST with S. cerevisiae gene, added by getModelFromHomology
- L-serine -> ammonium + pyruvate in the cytoplasm. L-serine deaminase (EC 4.3.1.17, 4.3.1.19), encoded by YALI0E10307g. PMID 2194168. Reaction included due to bidirectional BLAST with S. cerevisiae gene, added by getModelFromHomology
- L-threonine -> 2-oxobutanoate + ammonium in the cytoplasm. L-threonine deaminase (EC 4.3.1.17, 4.3.1.19), encoded by YALI0E10307g. PMID 1628804. Reaction included due to bidirectional BLAST with S. cerevisiae gene, added by getModelFromHomology
- (S)-malate + NAD <-> H+ + NADH + oxaloacetate in the mitochondrion. malate dehydrogenase (EC 1.1.1.37), encoded by YALI0D16753g or YALI0E14190g. PMID 9175438.
- (S)-malate + NAD <-> H+ + NADH + oxaloacetate in the peroxisome. malate dehydrogenase, peroxisomal (EC 1.1.1.37), encoded by YALI0D16753g or YALI0E14190g. PMID 9175438. Reaction included due to bidirectional BLAST with S. cerevisiae gene, added by getModelFromHomology
- 2-oxoglutarate + L-aspartate <-> L-glutamate + oxaloacetate in the peroxisome. aspartate transaminase (EC 2.6.1.1), encoded by YALI0B02178g or YALI0F29337g. PMID 9288922. Reaction included due to bidirectional BLAST with S. cerevisiae gene, added by getModelFromHomology
- 3-(4-hydroxyphenyl)pyruvate + L-glutamate -> 2-oxoglutarate + L-tyrosine in the peroxisome. tyrosine transaminase (EC 2.6.1.1), encoded by YALI0B02178g or YALI0F29337g. Reaction included due to bidirectional BLAST with S. cerevisiae gene, added by getModelFromHomology
- 2-oxoglutarate + erythro-4-hydroxy-L-glutamic acid -> 4-hydroxy-2-oxoglutarate + L-glutamate in the peroxisome. L-erythro-4-hydroxyglutamate:2-oxoglutarate aminotransferase (EC 2.6.1.1), encoded by YALI0B02178g or YALI0F29337g. Reaction included due to bidirectional BLAST with S. cerevisiae gene, added by getModelFromHomology
- nicotinamide ribose + phosphate -> alpha-D-ribose 1-phosphate + H+ + nicotinamide in the cytoplasm. purine-nucleoside phosphorylase (EC 2.4.2.1, 2.4.2.28, 3.2.2.3), encoded by YALI0F03597g and YALI0B13420g and YALI0F30129g. PMID 17482543. Reaction included due to orthology and bidirectional BLAST with S. cerevisiae gene, added by getModelFromHomology
- O-succinyl-L-homoserine -> 2-oxobutanoate + ammonium + succinate in the cytoplasm. O-succinylhomoserine lyase (elimination) (EC 2.5.1.48), encoded by YALI0C22088g or YALI0D17402g. Reaction curated by previous model reconstruction (iNL895, iYL619_PCP, etc.)
- L-serine -> H2O + dehydroalanine in the cytoplasm. L-Serine hydro-lyase (EC 4.3.1.17), encoded by YALI0E10307g or YALI0B16214g. Reaction included from KEGG

Subsystem: Cysteine and methionine metabolism